Pathway: Metabolic pathways - Escherichia coli K-12 MDS42 (part 9 of 9)
KEGG pathway ecok01100
Organism: Escherichia coli K-12 MDS42 (Prokaryotes > Bacteria > Enterobacteria > Escherichia)
Projected from a reference pathway through KEGG orthologs, so not all of it need apply to this organism.

Further reactions:
* Nicotinamide D-ribonucleotide <=> NAD+. NAD+ + H2O <=> AMP + Nicotinamide D-ribonucleotide (R00103, EC 3.6.1.22, 3.6.1.9). Catalysed by NAD+ diphosphatase: nudC; nucleoside triphosphate diphosphatase: mazG.
* Nicotinamide D-ribonucleotide <=> NAD+. ATP + Nicotinamide D-ribonucleotide <=> Diphosphate + NAD+ (R00137, EC 2.7.7.1, 2.7.7.18). Catalysed by nicotinate-nucleotide adenylyltransferase: nadD; HTH-type transcriptional regulator, transcriptional repressor of NAD biosynthesis genes: nadR.
* Nicotinamide D-ribonucleotide <=> Nicotinate D-ribonucleotide. Nicotinamide D-ribonucleotide + H2O <=> Nicotinate D-ribonucleotide + Ammonia (R02322, EC 3.5.1.42). Catalysed by nicotinamide-nucleotide amidase: ygaD (ECMDS42_2205).
* Nicotinamide-beta-riboside <=> Nicotinamide D-ribonucleotide. ATP + Nicotinamide-beta-riboside <=> ADP + Nicotinamide D-ribonucleotide (R02324, EC 2.7.1.22). Catalysed by HTH-type transcriptional regulator, transcriptional repressor of NAD biosynthesis genes: nadR.
* L-Rhamnose <=> L-Rhamnulose (R02437, EC 5.3.1.14). Catalysed by L-rhamnose isomerase: rhaA (ECMDS42_3342).
* L-Rhamnulose <=> L-Rhamnulose 1-phosphate. ATP + L-Rhamnulose <=> ADP + L-Rhamnulose 1-phosphate (R03014, EC 2.7.1.5). Catalysed by rhamnulokinase: rhaB.
* L-Rhamnulose 1-phosphate <=> Glycerone phosphate. L-Rhamnulose 1-phosphate <=> Glycerone phosphate + (S)-Lactaldehyde (R02263, EC 4.1.2.19). Catalysed by rhamnulose-1-phosphate aldolase: rhaD.
* L-Rhamnonate <=> 2-Dehydro-3-deoxy-L-rhamnonate. L-Rhamnonate <=> 2-Dehydro-3-deoxy-L-rhamnonate + H2O (R03774, EC 4.2.1.90). Catalysed by L-rhamnonate dehydratase: yfaW (ECMDS42_1817).
* 2-Dehydro-3-deoxy-L-rhamnonate <=> (S)-Lactaldehyde. 2-Dehydro-3-deoxy-L-rhamnonate <=> (S)-Lactaldehyde + Pyruvate (R02261, EC 4.1.2.53). Catalysed by 2-dehydro-3-deoxy-L-rhamnonate aldolase: yfaU (ECMDS42_1815).
* Deoxycytidine <=> Deoxyuridine. Deoxycytidine + H2O <=> Deoxyuridine + Ammonia (R02485, EC 3.5.4.5). Catalysed by cytidine deaminase: cdd.
* Deoxyuridine <=> dUMP. ATP + Deoxyuridine <=> ADP + dUMP (R02099, EC 2.7.1.21). Catalysed by thymidine kinase: tdk.
* Deoxyuridine <=> dUMP. dUMP + H2O <=> Deoxyuridine + Orthophosphate (R02102, EC 3.1.3.5, 3.1.3.89, 3.1.3.-). Catalysed by 5'-nucleotidase: nagD; 5'/3'-nucleotidase: surE; 5'-deoxynucleotidase: yfbR; pyrimidine 5'-nucleotidase: yjjG; 5'-nucleotidase / UDP-sugar diphosphatase: ushA.
* Deoxyuridine <=> Uracil. Deoxyuridine + Orthophosphate <=> Uracil + 2-Deoxy-D-ribose 1-phosphate (R02484, EC 2.4.2.3, 2.4.2.4, 2.4.2.1). Catalysed by uridine phosphorylase: udp; thymidine phosphorylase: deoA; purine-nucleoside phosphorylase: xapA; purine-nucleoside phosphorylase: deoD.
* (R)-Lactaldehyde <=> Methylglyoxal. (R)-Lactaldehyde + NAD+ <=> Methylglyoxal + NADH + H+ (R02527, EC 1.1.1.79). Catalysed by glyoxylate/hydroxypyruvate reductase: ycdW.
* (R)-S-Lactoylglutathione <=> Methylglyoxal. (R)-S-Lactoylglutathione <=> Glutathione + Methylglyoxal (R02530, EC 4.4.1.5). Catalysed by lactoylglutathione lyase: gloA (ECMDS42_1322).
* Mannitol <=> D-Mannitol 1-phosphate. Protein N(pi)-phospho-L-histidine + Mannitol <=> Protein histidine + D-Mannitol 1-phosphate (R02704, EC 2.7.1.197). Catalysed by mannitol PTS system EIIA component: cmtB (ECMDS42_2433); mannitol PTS system EIICBA or EIICB component: cmtA (ECMDS42_2432), mtlA (ECMDS42_3032).
* beta-D-Fructose 6-phosphate <=> alpha-D-Glucose 6-phosphate. alpha-D-Glucose 6-phosphate <=> beta-D-Fructose 6-phosphate (R02740, EC 5.3.1.9). Catalysed by glucose-6-phosphate isomerase: pgi.
* 2-Deoxy-D-ribose 1-phosphate <=> 2-Deoxy-D-ribose 5-phosphate (R02749, EC 5.4.2.7). Catalysed by phosphopentomutase: yhfW, deoB.
* 2-Deoxy-D-ribose 5-phosphate <=> D-Glyceraldehyde 3-phosphate. 2-Deoxy-D-ribose 5-phosphate <=> D-Glyceraldehyde 3-phosphate + Acetaldehyde (R01066, EC 4.1.2.4). Catalysed by deoxyribose-phosphate aldolase: deoC (ECMDS42_3738).
* 2-Deoxy-D-ribose 5-phosphate <=> Deoxyribose. 2-Deoxy-D-ribose 5-phosphate + ADP <=> Deoxyribose + ATP (R02750, EC 2.7.1.15). Catalysed by ribokinase: rbsK.
* 3-Oxoacyl-[acyl-carrier protein] <=> (3R)-3-Hydroxyacyl-[acyl-carrier protein]. (3R)-3-Hydroxyacyl-[acyl-carrier protein] + NADP+ <=> 3-Oxoacyl-[acyl-carrier protein] + NADPH + H+ (R02767, EC 1.1.1.100). Catalysed by 3-oxoacyl-[acyl-carrier protein] reductase: fabG.
* (3R)-3-Hydroxyacyl-[acyl-carrier protein] <=> trans-2,3-Dehydroacyl-[acyl-carrier protein]. (3R)-3-Hydroxyacyl-[acyl-carrier protein] <=> trans-2,3-Dehydroacyl-[acyl-carrier protein] + H2O (R10208, EC 4.2.1.59). Catalysed by 3-hydroxyacyl-[acyl-carrier protein] dehydratase / trans-2-decenoyl-[acyl-carrier protein] isomerase: fabA; 3-hydroxyacyl-[acyl-carrier-protein] dehydratase: fabZ.
* UDP-N-acetylmuramoyl-L-alanine <=> UDP-N-acetylmuramoyl-L-alanyl-D-glutamate. ATP + UDP-N-acetylmuramoyl-L-alanine + D-Glutamate <=> ADP + Orthophosphate + UDP-N-acetylmuramoyl-L-alanyl-D-glutamate (R02783, EC 6.3.2.9). Catalysed by UDP-N-acetylmuramoylalanine--D-glutamate ligase: murD (ECMDS42_0081).
* UDP-N-acetylmuramoyl-L-alanyl-gamma-D-glutamyl-L-lysine <=> UDPMurNAc(oyl-L-Ala-D-gamma-Glu-L-Lys-D-Ala-D-Ala). ATP + UDP-N-acetylmuramoyl-L-alanyl-gamma-D-glutamyl-L-lysine + D-Alanyl-D-alanine <=> ADP + Orthophosphate + UDPMurNAc(oyl-L-Ala-D-gamma-Glu-L-Lys-D-Ala-D-Ala) (R04573, EC 6.3.2.10). Catalysed by UDP-N-acetylmuramoyl-tripeptide--D-alanyl-D-alanine ligase: murF.
* UDPMurNAc(oyl-L-Ala-D-gamma-Glu-L-Lys-D-Ala-D-Ala) <=> MurAc(oyl-L-Ala-D-gamma-Glu-L-Lys-D-Ala-D-Ala)-diphospho-undecaprenol. UDPMurNAc(oyl-L-Ala-D-gamma-Glu-L-Lys-D-Ala-D-Ala) + di-trans,poly-cis-Undecaprenyl phosphate <=> UMP + MurAc(oyl-L-Ala-D-gamma-Glu-L-Lys-D-Ala-D-Ala)-diphospho-undecaprenol (R05629, EC 2.7.8.13). Catalysed by phospho-N-acetylmuramoyl-pentapeptide-transferase: mraY.
* MurAc(oyl-L-Ala-D-gamma-Glu-L-Lys-D-Ala-D-Ala)-diphospho-undecaprenol <=> Undecaprenyl-diphospho-N-acetylmuramoyl-(N-acetylglucosamine)-L-alanyl-gamma-D-glutamyl-L-lysyl-D-alanyl-D-alanine. MurAc(oyl-L-Ala-D-gamma-Glu-L-Lys-D-Ala-D-Ala)-diphospho-undecaprenol + UDP-N-acetyl-alpha-D-glucosamine <=> Undecaprenyl-diphospho-N-acetylmuramoyl-(N-acetylglucosamine)-L-alanyl-gamma-D-glutamyl-L-lysyl-D-alanyl-D-alanine + UDP (R05662, EC 2.4.1.227). Catalysed by UDP-N-acetylglucosamine--N-acetylmuramyl-(pentapeptide) pyrophosphoryl-undecaprenol N-acetylglucosamine transferase: murG.
* XTP <=> Xanthosine 5'-phosphate. XTP + H2O <=> Xanthosine 5'-phosphate + Diphosphate (R02720, EC 3.6.1.66). Catalysed by XTP/dITP diphosphohydrolase: yggV.
* Pantetheine <=> Pantetheine 4'-phosphate. ATP + Pantetheine <=> ADP + Pantetheine 4'-phosphate (R02971, EC 2.7.1.33). Catalysed by type I pantothenate kinase: coaA.
* UDP-N-acetylmuramoyl-L-alanine <=> UDP-N-acetylmuramate. ATP + UDP-N-acetylmuramate + L-Alanine <=> ADP + Orthophosphate + UDP-N-acetylmuramoyl-L-alanine (R03193, EC 6.3.2.8). Catalysed by UDP-N-acetylmuramate--alanine ligase: murC (ECMDS42_0084).
* O-Acetyl-L-homoserine <=> L-Cystathionine. O-Acetyl-L-homoserine + L-Cysteine <=> L-Cystathionine + Acetate (R03217, EC 2.5.1.48). Catalysed by cystathionine gamma-synthase: metB.
* Pseudouridine <=> Pseudouridine 5'-phosphate. ATP + Pseudouridine <=> ADP + Pseudouridine 5'-phosphate (R03315, EC 2.7.1.83). Catalysed by pseudouridine kinase: yeiC (ECMDS42_1735).
* (R)-3-(4-Hydroxyphenyl)lactate <=> 3-(4-Hydroxyphenyl)pyruvate. (R)-3-(4-Hydroxyphenyl)lactate + NAD+ <=> 3-(4-Hydroxyphenyl)pyruvate + NADH + H+ (R03337, EC 1.1.1.237). Catalysed by hydroxycarboxylate dehydrogenase B: ybiC.
* (R)-3-(4-Hydroxyphenyl)lactate <=> 3-(4-Hydroxyphenyl)pyruvate. (R)-3-(4-Hydroxyphenyl)lactate + NADP+ <=> 3-(4-Hydroxyphenyl)pyruvate + NADPH + H+ (R03339, EC 1.1.1.237). Catalysed by hydroxycarboxylate dehydrogenase B: ybiC.
* 3-(2,3-Dihydroxyphenyl)propanoate <=> 2-Hydroxy-6-oxonona-2,4-diene-1,9-dioate. 3-(2,3-Dihydroxyphenyl)propanoate + Oxygen <=> 2-Hydroxy-6-oxonona-2,4-diene-1,9-dioate (R04376, EC 1.13.11.16). Catalysed by 2,3-dihydroxyphenylpropionate 1,2-dioxygenase: mhpB.
* 2',3'-Cyclic AMP <=> 3'-AMP. 2',3'-Cyclic AMP + H2O <=> 3'-AMP (R03537, EC 3.1.4.16). Catalysed by 2',3'-cyclic-nucleotide 2'-phosphodiesterase / 3'-nucleotidase: cpdB (ECMDS42_3655).
* 3'-AMP <=> Adenosine. 3'-AMP + H2O <=> Adenosine + Orthophosphate (R01562, EC 3.1.3.6). Catalysed by 2',3'-cyclic-nucleotide 2'-phosphodiesterase / 3'-nucleotidase: cpdB; 5'/3'-nucleotidase: surE.
* 2',3'-Cyclic UMP <=> 3'-UMP. 2',3'-Cyclic UMP + H2O <=> 3'-UMP (R03538, EC 3.1.4.16). Catalysed by 2',3'-cyclic-nucleotide 2'-phosphodiesterase / 3'-nucleotidase: cpdB.
* 3'-UMP <=> Uridine. 3'-UMP + H2O <=> Uridine + Orthophosphate (R01877, EC 3.1.3.6). Catalysed by 2',3'-cyclic-nucleotide 2'-phosphodiesterase / 3'-nucleotidase: cpdB; 5'/3'-nucleotidase: surE.
* Cyanate <=> Carbamate. Cyanate + H+ + HCO3- <=> CO2 + Carbamate (R03546, EC 4.2.1.104). Catalysed by cyanate lyase: cynS (ECMDS42_0262).
* Carbamate <=> Carbamoyl phosphate. ATP + Carbamate <=> ADP + Carbamoyl phosphate (R01395, EC 2.7.2.2, 6.3.5.5). Catalysed by carbamate kinase: yahI, ybcF, yqeA; carbamoyl-phosphate synthase large subunit: carB; carbamoyl-phosphate synthase small subunit: carA.
* D-Allose <=> D-Allose 6-phosphate. ATP + D-Allose <=> ADP + D-Allose 6-phosphate (R03576, EC 2.7.1.55). Catalysed by allose kinase: alsK (ECMDS42_3523).
* D-Allose 6-phosphate <=> D-Allulose 6-phosphate (R09030, EC 5.3.1.6). Catalysed by ribose 5-phosphate isomerase B: rpiB.
* D-Allulose 6-phosphate <=> D-Fructose 6-phosphate (R09031, EC 5.1.3.-). Catalysed by D-allulose-6-phosphate 3-epimerase: alsE (ECMDS42_3524).
* L-Selenocysteine <=> L-Alanine + Hydrogen selenide. L-Selenocysteine + Reduced acceptor <=> Hydrogen selenide + L-Alanine + Acceptor (R03599, EC 4.4.1.16). Catalysed by cysteine desulfurase / selenocysteine lyase: sufS (ECMDS42_1351).
* Hydrogen selenide <=> Selenophosphoric acid. ATP + Hydrogen selenide + H2O <=> AMP + Selenophosphoric acid + Orthophosphate (R03595, EC 2.7.9.3). Catalysed by selenide, water dikinase: selD (ECMDS42_1439).
* Selenophosphoric acid <=> L-Selenocysteinyl-tRNA(Sec). L-Seryl-tRNA(Sec) + Selenophosphoric acid <=> L-Selenocysteinyl-tRNA(Sec) + Orthophosphate (R08219, EC 2.9.1.1). Catalysed by L-seryl-tRNA(Ser) seleniumtransferase: selA (ECMDS42_3028).
* Linoleate <=> Phosphatidylcholine. Phosphatidylcholine + H2O <=> 1-Acyl-sn-glycero-3-phosphocholine + Linoleate (R07064, EC 3.1.1.4). Catalysed by phospholipase A1/A2: pldA.
* Glutaminyl-tRNA <=> L-Glutamine. ATP + L-Glutamine + tRNA(Gln) <=> AMP + Diphosphate + Glutaminyl-tRNA (R03652, EC 6.1.1.18). Catalysed by glutaminyl-tRNA synthetase: glnS (ECMDS42_0536).
* Phylloquinone <=> Phylloquinol. Phylloquinone + NADH + H+ <=> Phylloquinol + NAD+ (R03816, EC 1.6.5.2). Catalysed by NAD(P)H dehydrogenase (quinone): wrbA; NAD(P)H dehydrogenase (quinone): ytfG.
* 2',3'-Cyclic CMP <=> 3'-CMP. 2',3'-Cyclic CMP + H2O <=> 3'-CMP (R03929, EC 3.1.4.16). Catalysed by 2',3'-cyclic-nucleotide 2'-phosphodiesterase / 3'-nucleotidase: cpdB.
* 3'-CMP <=> Cytidine. 3'-CMP + H2O <=> Cytidine + Orthophosphate (R02370, EC 3.1.3.6). Catalysed by 2',3'-cyclic-nucleotide 2'-phosphodiesterase / 3'-nucleotidase: cpdB; 5'/3'-nucleotidase: surE.
* 3-Hydroxyisovaleryl-CoA <=> 3-Methylcrotonyl-CoA. 3-Hydroxyisovaleryl-CoA <=> 3-Methylcrotonyl-CoA + H2O (R04137, EC 4.2.1.17). Catalysed by 3-hydroxyacyl-CoA dehydrogenase / enoyl-CoA hydratase / 3-hydroxybutyryl-CoA epimerase: yfcX; 3-hydroxyacyl-CoA dehydrogenase / enoyl-CoA hydratase / 3-hydroxybutyryl-CoA epimerase / enoyl-CoA isomerase: fadB.
* alpha-D-Galactosyl-(1->4)-beta-D-galactosyl-(1->4)-beta-D-glucosyl-(1<->1)-ceramide <=> Lactosylceramide. alpha-D-Galactosyl-(1->4)-beta-D-galactosyl-(1->4)-beta-D-glucosyl-(1<->1)-ceramide + H2O <=> D-Galactose + Lactosylceramide (R03618, EC 3.2.1.22). Catalysed by alpha-galactosidase: melA.
* (2S,3S)-3-Hydroxy-2-methylbutanoyl-CoA <=> 2-Methylacetoacetyl-CoA. (2S,3S)-3-Hydroxy-2-methylbutanoyl-CoA + NAD+ <=> 2-Methylacetoacetyl-CoA + NADH + H+ (R04203, EC 1.1.1.35). Catalysed by 3-hydroxyacyl-CoA dehydrogenase / enoyl-CoA hydratase / 3-hydroxybutyryl-CoA epimerase: yfcX; 3-hydroxyacyl-CoA dehydrogenase / enoyl-CoA hydratase / 3-hydroxybutyryl-CoA epimerase / enoyl-CoA isomerase: fadB.
* (2S,3S)-3-Hydroxy-2-methylbutanoyl-CoA <=> 2-Methylbut-2-enoyl-CoA. (2S,3S)-3-Hydroxy-2-methylbutanoyl-CoA <=> 2-Methylbut-2-enoyl-CoA + H2O (R04204, EC 4.2.1.17). Catalysed by 3-hydroxyacyl-CoA dehydrogenase / enoyl-CoA hydratase / 3-hydroxybutyryl-CoA epimerase: yfcX; 3-hydroxyacyl-CoA dehydrogenase / enoyl-CoA hydratase / 3-hydroxybutyryl-CoA epimerase / enoyl-CoA isomerase: fadB.
* 3-(3-Hydroxyphenyl)propanoic acid <=> 3-(2,3-Dihydroxyphenyl)propanoate. 3-(3-Hydroxyphenyl)propanoic acid + Oxygen + NADH + H+ <=> 3-(2,3-Dihydroxyphenyl)propanoate + H2O + NAD+ (R06786, EC 1.14.13.127). Catalysed by 3-(3-hydroxy-phenyl)propionate hydroxylase: mhpA.
* Phenylpropanoate <=> cis-3-(Carboxy-ethyl)-3,5-cyclo-hexadiene-1,2-diol. Phenylpropanoate + Oxygen + NADH + H+ <=> cis-3-(Carboxy-ethyl)-3,5-cyclo-hexadiene-1,2-diol + NAD+ (R06782, EC 1.14.12.19). Catalysed by 3-phenylpropionate/trans-cinnamate dioxygenase ferredoxin reductase component: hcaD; 3-phenylpropionate/trans-cinnamate dioxygenase subunit alpha: hcaE; 3-phenylpropionate/trans-cinnamate dioxygenase subunit beta: hcaF; 3-phenylpropionate/trans-cinnamate dioxygenase ferredoxin component: hcaC.
* cis-3-(Carboxy-ethyl)-3,5-cyclo-hexadiene-1,2-diol <=> 3-(2,3-Dihydroxyphenyl)propanoate. cis-3-(Carboxy-ethyl)-3,5-cyclo-hexadiene-1,2-diol + NAD+ <=> 3-(2,3-Dihydroxyphenyl)propanoate + NADH + H+ (R06784, EC 1.3.1.87). Catalysed by 2,3-dihydroxy-2,3-dihydrophenylpropionate dehydrogenase: hcaB.
* L-Selenocysteine <=> L-Selenocystathionine. O-Phosphorylhomoserine + L-Selenocysteine <=> L-Selenocystathionine + Orthophosphate (R04944, EC 2.5.1.48). Catalysed by cystathionine gamma-synthase: metB.
* L-Selenocystathionine <=> Selenohomocysteine. L-Selenocystathionine + H2O <=> Selenohomocysteine + Ammonia + Pyruvate (R04941, EC 4.4.1.13). Catalysed by cysteine-S-conjugate beta-lyase: metC; cysteine-S-conjugate beta-lyase: malY.
* Selenohomocysteine <=> L-Selenomethionine. Selenohomocysteine + 5-Methyltetrahydropteroyltri-L-glutamate <=> L-Selenomethionine + Tetrahydropteroyltri-L-glutamate (R09365, EC 2.1.1.13, 2.1.1.14). Catalysed by 5-methyltetrahydrofolate--homocysteine methyltransferase: metH; 5-methyltetrahydropteroyltriglutamate--homocysteine methyltransferase: metE.
* L-Selenomethionine <=> Selenomethionyl-tRNA(Met). ATP + L-Selenomethionine + tRNA(Met) <=> AMP + Diphosphate + Selenomethionyl-tRNA(Met) (R04773, EC 6.1.1.10). Catalysed by methionyl-tRNA synthetase: metG (ECMDS42_1680).
* L-Selenocysteine <=> L-Selenocystathionine. O-Succinyl-L-homoserine + L-Selenocysteine <=> L-Selenocystathionine + Succinate (R04946, EC 2.5.1.48). Catalysed by cystathionine gamma-synthase: metB.
* D-Urobilinogen <=> Bilirubin beta-diglucuronide. Bilirubin beta-diglucuronide + 2 H2O + 3 Reduced acceptor <=> D-Urobilinogen + 2 D-Glucuronate + 3 Acceptor (R04979, EC 3.2.1.31). Catalysed by beta-glucuronidase: uidA.
* 2',3'-Cyclic GMP <=> Guanosine 3'-phosphate. 2',3'-Cyclic GMP + H2O <=> Guanosine 3'-phosphate (R05135, EC 3.1.4.16). Catalysed by 2',3'-cyclic-nucleotide 2'-phosphodiesterase / 3'-nucleotidase: cpdB.
* Guanosine 3'-phosphate <=> Guanosine. Guanosine 3'-phosphate + H2O <=> Guanosine + Orthophosphate (R02148, EC 3.1.3.6). Catalysed by 2',3'-cyclic-nucleotide 2'-phosphodiesterase / 3'-nucleotidase: cpdB; 5'/3'-nucleotidase: surE.
* trans-3-Chloroallyl aldehyde <=> trans-3-Chloro-2-propene-1-ol. trans-3-Chloro-2-propene-1-ol + NAD+ <=> trans-3-Chloroallyl aldehyde + NADH + H+ (R05233, EC 1.1.1.1). Catalysed by S-(hydroxymethyl)glutathione dehydrogenase / alcohol dehydrogenase: frmA; acetaldehyde dehydrogenase / alcohol dehydrogenase: adhE; alcohol dehydrogenase, propanol-preferring: adhP; alcohol dehydrogenase: yiaY.
* cis-3-Chloroallyl aldehyde <=> cis-3-Chloro-2-propene-1-ol. cis-3-Chloro-2-propene-1-ol + NAD+ <=> cis-3-Chloroallyl aldehyde + NADH + H+ (R05234, EC 1.1.1.1). Catalysed by S-(hydroxymethyl)glutathione dehydrogenase / alcohol dehydrogenase: frmA; acetaldehyde dehydrogenase / alcohol dehydrogenase: adhE; alcohol dehydrogenase, propanol-preferring: adhP; alcohol dehydrogenase: yiaY.
* cis-2-Chloro-4-carboxymethylenebut-2-en-1,4-olide <=> 2-Chloromaleylacetate. cis-2-Chloro-4-carboxymethylenebut-2-en-1,4-olide + H2O <=> 2-Chloromaleylacetate (R05511, EC 3.1.1.45). Catalysed by carboxymethylenebutenolidase: ysgA.
* D-Galactarate <=> 5-Dehydro-4-deoxy-D-glucarate. D-Galactarate <=> 5-Dehydro-4-deoxy-D-glucarate + H2O (R05608, EC 4.2.1.42). Catalysed by galactarate dehydratase: garD (ECMDS42_2595).
* Reduced riboflavin <=> Riboflavin. Reduced riboflavin + NADP+ <=> Riboflavin + NADPH + H+ (R05707, EC 1.5.1.41). Catalysed by NAD(P)H-flavin reductase: fre.
* D-Sorbitol <=> Sorbitol 6-phosphate. Protein N(pi)-phospho-L-histidine + D-Sorbitol <=> Protein histidine + Sorbitol 6-phosphate (R05820, EC 2.7.1.198). Catalysed by glucitol/sorbitol PTS system EIIA component: srlB (ECMDS42_2209); glucitol/sorbitol PTS system EIIB component: srlE (ECMDS42_2208); glucitol/sorbitol PTS system EIIC component: srlA (ECMDS42_2207).
* Sorbitol 6-phosphate <=> Sorbose 1-phosphate. Sorbitol 6-phosphate + NADP+ <=> Sorbose 1-phosphate + NADPH + H+ (R03234, EC 1.1.1.-). Catalysed by L-sorbose 1-phosphate reductase: yggP (ECMDS42_2431).
* Sorbitol 6-phosphate <=> D-Fructose 6-phosphate. Sorbitol 6-phosphate + NAD+ <=> D-Fructose 6-phosphate + NADH + H+ (R07133, EC 1.1.1.140). Catalysed by sorbitol-6-phosphate 2-dehydrogenase: srlD (ECMDS42_2210).
* L-Allothreonine <=> Glycine. L-Allothreonine <=> Glycine + Acetaldehyde (R06171, EC 4.1.2.48). Catalysed by threonine aldolase: ltaE.
* (R,R)-Tartaric acid <=> 2-Hydroxy-3-oxosuccinate. (R,R)-Tartaric acid + NAD+ <=> 2-Hydroxy-3-oxosuccinate + NADH + H+ (R06180, EC 1.1.1.93). Catalysed by tartrate dehydrogenase/decarboxylase / D-malate dehydrogenase: yeaU.
* Quinate <=> 3-Dehydroquinate. Quinate + NADP+ <=> 3-Dehydroquinate + NADPH + H+ (R06846, EC 1.1.1.282). Catalysed by quinate/shikimate dehydrogenase: ydiB.
* 1-(1-Alkenyl)-sn-glycero-3-phosphoethanolamine <=> O-1-Alk-1-enyl-2-acyl-sn-glycero-3-phosphoethanolamine. O-1-Alk-1-enyl-2-acyl-sn-glycero-3-phosphoethanolamine + H2O <=> 1-(1-Alkenyl)-sn-glycero-3-phosphoethanolamine + Carboxylate (R07379, EC 3.1.1.4). Catalysed by phospholipase A1/A2: pldA.
* (R)-Lipoate <=> Lipoyl-AMP. ATP + (R)-Lipoate <=> Diphosphate + Lipoyl-AMP (R07770, EC 6.3.1.20). Catalysed by lipoate---protein ligase: lplA.
* 4-Fluoromuconolactone <=> 2-Maleylacetate. 4-Fluoromuconolactone + H2O <=> 2-Maleylacetate + Hydrofluoric acid (R08121, EC 3.1.1.45). Catalysed by carboxymethylenebutenolidase: ysgA.
* N-Acetyl-D-galactosamine <=> N-Acetyl-D-galactosamine 6-phosphate. N-Acetyl-D-galactosamine + Protein N(pi)-phospho-L-histidine <=> N-Acetyl-D-galactosamine 6-phosphate + Protein histidine (R08366, EC 2.7.1.-). Catalysed by N-acetylgalactosamine PTS system EIIB component: agaV (ECMDS42_2600).
* N-Acetyl-D-galactosamine 6-phosphate <=> D-Galactosamine 6-phosphate. N-Acetyl-D-galactosamine 6-phosphate + H2O <=> D-Galactosamine 6-phosphate + Acetate (R05168, EC 3.5.1.-). Catalysed by N-acetylgalactosamine-6-phosphate deacetylase: agaA (ECMDS42_2602).
* D-Galactosamine <=> D-Galactosamine 6-phosphate. D-Galactosamine + Protein N(pi)-phospho-L-histidine <=> D-Galactosamine 6-phosphate + Protein histidine (R08367, EC 2.7.1.-). Catalysed by galactosamine PTS system EIIB component: agaB (ECMDS42_2605); galactosamine PTS system EIIC component: agaC (ECMDS42_2606); galactosamine PTS system EIID component: agaD (ECMDS42_2607).
* Reduced riboflavin <=> Riboflavin. Reduced riboflavin + NAD+ <=> Riboflavin + NADH + H+ (R09750, EC 1.5.1.41). Catalysed by NAD(P)H-flavin reductase: fre.
* Linamarin <=> Acetone cyanohydrin. Linamarin + H2O <=> Acetone cyanohydrin + beta-D-Glucose (R10040, EC 3.2.1.21). Catalysed by beta-glucosidase: bglX.
* Biotin sulfoxide <=> Biotin. Biotin sulfoxide + NADPH + H+ <=> Biotin + NADP+ + H2O (R10127, EC 1.-.-.-). Catalysed by biotin/methionine sulfoxide reductase: bisC (ECMDS42_2988).
* Propane-1,2-diol <=> Hydroxyacetone. Propane-1,2-diol + NAD+ <=> Hydroxyacetone + NADH + H+ (R10717, EC 1.1.1.6). Catalysed by glycerol dehydrogenase: gldA.
* (S)-2-Aminobutanoate <=> 2-Oxobutanoate. (S)-2-Aminobutanoate + 2-Oxoglutarate <=> 2-Oxobutanoate + L-Glutamate (R10991, EC 2.6.1.42). Catalysed by branched-chain amino acid aminotransferase: ilvE.
* (S)-2-Aminobutanoate <=> gamma-L-Glutamyl-L-2-aminobutyrate. ATP + L-Glutamate + (S)-2-Aminobutanoate <=> ADP + Orthophosphate + gamma-L-Glutamyl-L-2-aminobutyrate (R10993, EC 6.3.2.2). Catalysed by glutamate---cysteine ligase: gshA.
* gamma-L-Glutamyl-L-2-aminobutyrate <=> Ophthalmate. ATP + gamma-L-Glutamyl-L-2-aminobutyrate + Glycine <=> ADP + Orthophosphate + Ophthalmate (R10994, EC 6.3.2.3). Catalysed by glutathione synthase: gshB.
* (R)-Lipoate <=> Enzyme N6-(lipoyl)lysine. ATP + (R)-Lipoate + [Lipoyl-carrier protein]-L-lysine <=> Protein N6-(lipoyl)lysine + AMP + Diphosphate (R11143, EC 6.3.1.20). Catalysed by lipoate---protein ligase: lplA.
* H. pylori KDO2-lipid IVA <=> Stearoyl-KDO2-lipid IVA. Octadecanoyl-[acyl-carrier protein] + H. pylori KDO2-lipid IVA <=> Stearoyl-KDO2-lipid IVA + Acyl-carrier protein (R12193, EC 2.3.1.-). Catalysed by Kdo2-lipid IVA lauroyltransferase/acyltransferase: lpxL.
* Acyl-[acyl-carrier protein] <=> Acyl phosphate. Acyl-[acyl-carrier protein] + Orthophosphate <=> Acyl phosphate + Acyl-carrier protein (R12240, EC 2.3.1.274). Catalysed by phosphate acyltransferase: plsX (ECMDS42_0911).
* (R)-Lipoate <=> Lipoylprotein. ATP + (R)-Lipoate + Glycine cleavage system H <=> Lipoylprotein + AMP + Diphosphate (R12433, EC 6.3.1.20). Catalysed by lipoate---protein ligase: lplA.
* Dihydrolipoate <=> Dihydrolipoyl-AMP. ATP + Dihydrolipoate <=> Dihydrolipoyl-AMP + Diphosphate (R12434). Catalysed by lipoate---protein ligase: lplA.
* Daidzin <=> Daidzein. Daidzin + H2O <=> Daidzein + beta-D-Glucose (R13051, EC 3.2.1.21). Catalysed by beta-glucosidase: bglX.
* Acyl-[acyl-carrier protein] + Malonyl-[acyl-carrier protein] <=> 3-Oxoacyl-[acyl-carrier protein] + CO2 + Acyl-carrier protein (R02768, EC 2.3.1.179, 2.3.1.41). Catalysed by 3-oxoacyl-[acyl-carrier-protein] synthase I: fabB; 3-oxoacyl-[acyl-carrier-protein] synthase II: fabF.

Other genes on the map:
* ybgT (ECMDS42_0584): conserved protein [K00424; EC 7.1.1.7]
* atpB (ECMDS42_3175): F0 sector of membrane-bound ATP synthase, subunit a [K02108]
* atpF (ECMDS42_3173): F0 sector of membrane-bound ATP synthase, subunit b [K02109]
* atpE (ECMDS42_3174): F0 sector of membrane-bound ATP synthase, subunit c [K02110]
* atpA (ECMDS42_3171): F1 sector of membrane-bound ATP synthase, alpha subunit [K02111; EC 7.1.2.2, 7.2.2.1]
* atpD (ECMDS42_3169): F1 sector of membrane-bound ATP synthase, beta subunit [K02112; EC 7.1.2.2, 7.2.2.1]
* atpH (ECMDS42_3172): F1 sector of membrane-bound ATP synthase, delta subunit [K02113]
* atpC (ECMDS42_3168): F1 sector of membrane-bound ATP synthase, epsilon subunit [K02114]
* atpG (ECMDS42_3170): F1 sector of membrane-bound ATP synthase, gamma subunit [K02115]
* cyoC (ECMDS42_0329): cytochrome o ubiquinol oxidase subunit III [K02299]
* cyoD (ECMDS42_0328): cytochrome o ubiquinol oxidase subunit IV [K02300]
* fucU (ECMDS42_2309): L-fucose mutarotase [K02431; EC 5.1.3.29]
* nagB (ECMDS42_0534): glucosamine-6-phosphate deaminase [K02564; EC 3.5.99.6]
* rfaB (ECMDS42_3062): UDP-D-galactose:(glucosyl)LPS alpha-1,6-D-galactosyltransferase [K02840; EC 2.4.1.-]
* rfaC (ECMDS42_3055): ADP-heptose:LPS heptosyltransferase I [K02841; EC 2.4.99.23]
* rfaF (ECMDS42_3054): ADP-heptose:LPS heptosyltransferase II [K02843; EC 2.4.99.24]
* rfaG (ECMDS42_3065): UDP-glucose:(heptosyl)LPS alpha-1,3-glucosyltransferase [K02844; EC 2.4.1.-]
* rfaL (ECMDS42_3056): O-antigen ligase [K02847; EC 2.4.99.26]
* rfaP (ECMDS42_3064): kinase that phosphorylates core heptose of lipopolysaccharide [K02848; EC 2.7.1.235]
* rfaQ (ECMDS42_3066): lipopolysaccharide core biosynthesis protein [K02849; EC 2.4.99.25]
* rfaY (ECMDS42_3059): heptose II phosphotransferase [K02850; EC 2.7.1.-]
* rfaI (ECMDS42_3061): UDP-glucose:(glucosyl)LPS alpha-1,3-glucosyltransferase [K03275; EC 2.4.1.-]
* rfaK (ECMDS42_3057): heptosyltransferase IV [K03277; EC 2.4.-.-]
* torC (ECMDS42_0841): trimethylamine N-oxide (TMAO) reductase I, cytochrome c-type subunit [K03532]
* torD (ECMDS42_0843): chaperone [K03533]
* ftsI (ECMDS42_0077): transpeptidase [K03587; EC 3.4.16.4]
* mtgA (ECMDS42_2676): biosynthetic peptidoglycan transglycosylase [K03814; EC 2.4.99.28]
* ndh (ECMDS42_0930): respiratory NADH dehydrogenase 2/cupric reductase [K03885; EC 1.6.5.9]
* mrcB (ECMDS42_0140): fused glycosyl transferase and transpeptidase [K05365; EC 2.4.99.28, 3.4.16.4]
* mrcA (ECMDS42_2842): fused penicillin-binding protein 1a murein transglycosylase\/murein transpeptidase [K05366; EC 2.4.99.28, 3.4.16.4]
* pbpC (ECMDS42_2062): fused transglycosylase\/transpeptidase [K05367; EC 2.4.99.28]
* mrdA (ECMDS42_0496): transpeptidase [K05515; EC 3.4.16.4]
* dacA (ECMDS42_0493): D-alanyl-D-alanine carboxypeptidase [K07258; EC 3.4.16.4]
* dacC (ECMDS42_0690): D-alanyl-D-alanine carboxypeptidase [K07258; EC 3.4.16.4]
* dacD (ECMDS42_1623): D-alanyl-D-alanine carboxypeptidase [K07258; EC 3.4.16.4]
* dacB (ECMDS42_2650): D-alanyl-D-alanine carboxypeptidase [K07259; EC 3.4.16.4, 3.4.21.-]
* torY (ECMDS42_1550): TMAO reductase III (TorYZ), cytochrome c-type subunit [K07821]
* yihQ (ECMDS42_3317): alpha-glucosidase [K15922; EC 3.2.1.199]
* yfeW (ECMDS42_1981): predicted periplasmic esterase [K21469; EC 3.4.16.4]
* yhbT (ECMDS42_2624): 2-(all-trans-polyprenyl)phenol 6-hydroxylase (prephenate) accessory factor UbiT [K24843]
* yihR (ECMDS42_3318): predicted aldose-1-epimerase [K28636; EC 5.1.3.43]
* ycgM (ECMDS42_0967): predicted isomerase\/hydrolase [K29029; EC 5.3.2.2]

Modules complete in this genome:
* Valine/isoleucine biosynthesis, pyruvate => valine / 2-oxobutanoate => isoleucine (M00019)
* Serine biosynthesis, glycerate-3P => serine (M00020)
* Cysteine biosynthesis, serine => cysteine (M00021)
* Shikimate pathway, phosphoenolpyruvate + erythrose-4P => chorismate (M00022)
* Tryptophan biosynthesis, chorismate => tryptophan (M00023)
* Phenylalanine biosynthesis, chorismate => phenylpyruvate => phenylalanine (M00024)
* Tyrosine biosynthesis, chorismate => HPP => tyrosine (M00025)
* GABA (gamma-Aminobutyrate) shunt (M00027)
* Riboflavin biosynthesis, plants and bacteria, GTP => riboflavin/FMN/FAD (M00125)
* Tetrahydrofolate biosynthesis, GTP => THF (M00126)
* Fumarate reductase, prokaryotes (M00150)
* C10-C20 isoprenoid biosynthesis, bacteria (M00364)
* Histidine biosynthesis, PRPP => histidine (M00026)
* Ornithine biosynthesis, glutamate => ornithine (M00028)
* Thiamine biosynthesis, prokaryotes, AIR (+ DXP/tyrosine) => TMP/TPP (M00127)
* De novo purine biosynthesis, PRPP + glutamine => IMP (M00048)
* Adenine ribonucleotide biosynthesis, IMP => ADP,ATP (M00049)
* Guanine ribonucleotide biosynthesis, IMP => GDP,GTP (M00050)
* De novo pyrimidine biosynthesis, glutamine (+ PRPP) => UMP (M00051)
* Pyrimidine ribonucleotide biosynthesis, UMP => UDP/UTP,CDP/CTP (M00052)
* Deoxyribonucleotide biosynthesis, ADP/GDP/CDP/UDP => dATP/dGTP/dCTP/dUTP (M00053)
* beta-Oxidation, acyl-CoA synthesis (M00086)
* Polyamine biosynthesis, arginine => agmatine => putrescine => spermidine (M00133)
* GABA biosynthesis, prokaryotes, putrescine => GABA (M00136)
* KDO2-lipid A biosynthesis, Raetz pathway, LpxL-LpxM type (M00060)
* Glucuronate degradation, glucuronate => pyruvate + glyceraldehyde-3P (M00061)
* CMP-KDO biosynthesis, ribulose-5P => CMP-KDO (M00063)
* ADP-LDmanHep biosynthesis, sedoheptulose-7P => ADP-LDmanHep (M00064)
* Cytochrome bd ubiquinol oxidase (M00153)
* NADH:quinone oxidoreductase, prokaryotes (M00144)
* Succinate dehydrogenase, prokaryotes (M00149)
* Citrate cycle, first carbon oxidation, oxaloacetate => 2-oxoglutarate (M00010)
* Citrate cycle, second carbon oxidation, 2-oxoglutarate => oxaloacetate (M00011)
* Glyoxylate cycle (M00012)
* Glycolysis, core module involving three-carbon compounds (M00002)
* Gluconeogenesis, oxaloacetate => fructose-6P (M00003)
* Pentose phosphate pathway (Pentose phosphate cycle) (M00004)
* PRPP biosynthesis, ribose-5P => PRPP (M00005)
* Pentose phosphate pathway, oxidative phase, glucose-6P => ribulose-5P (M00006)
* Glycolysis (Embden-Meyerhof pathway), glucose => pyruvate (M00001)
* NAD biosynthesis, aspartate => quinolinate => NAD (M00115)
* Menaquinone biosynthesis, chorismate (+ polyprenyl-PP) => menaquinol (M00116)
* Ubiquinone biosynthesis, prokaryotes, chorismate (+ polyprenyl-PP) => ubiquinol (M00117)
* Glutathione biosynthesis, glutamate => glutathione (M00118)
* Pantothenate biosynthesis, valine/L-aspartate => pantothenate (M00119)
* Pentose phosphate pathway, non-oxidative phase, fructose-6P => ribose-5P (M00007)
* Entner-Doudoroff pathway, glucose-6P => glyceraldehyde-3P + pyruvate (M00008)
* Citrate cycle (TCA cycle, Krebs cycle) (M00009)
* Proline biosynthesis, glutamate => proline (M00015)
* Lysine biosynthesis, succinyl-DAP pathway, aspartate => lysine (M00016)
* Methionine biosynthesis, aspartate => homoserine => methionine (M00017)
* Threonine biosynthesis, aspartate => homoserine => threonine (M00018)
* Coenzyme A biosynthesis, pantothenate => CoA (M00120)
* Heme biosynthesis, plants and bacteria, glutamate => heme (M00121)
* Biotin biosynthesis, pimeloyl-ACP/CoA => biotin (M00123)
* Pyridoxal phosphate biosynthesis, erythrose-4P => pyridoxal-P (M00124)
* C5 isoprenoid biosynthesis, non-mevalonate pathway (M00096)
* Assimilatory sulfate reduction, sulfate => H2S (M00176)
* Trans-cinnamate degradation, trans-cinnamate => acetyl-CoA (M00545)
* UDP-Glc biosynthesis, Glc => UDP-Glc (M00549)
* Ascorbate degradation, ascorbate => D-xylulose-5P (M00550)
* Galactonate degradation, De Ley-Doudoroff pathway, galactonate => glycerate-3P (M00552)
* Betaine biosynthesis, choline => betaine (M00555)
* Glycine cleavage system (M00621)
* Galactose degradation, Leloir pathway, galactose => alpha-D-glucose-1P (M00632)
* Und-P-alpha-L-Ara4N biosynthesis, UDP-Glc => UDP-L-Ara4FN => Und-P-alpha-L-Ara4N (M00761)
* Cytochrome o ubiquinol oxidase (M00417)
* UDP-Gal biosynthesis, Gal => UDP-Gal (M00554)
* Dissimilatory nitrate reduction, nitrate => ammonia (M00530)
* Isoleucine biosynthesis, threonine => 2-oxobutanoate => isoleucine (M00570)
* Pimeloyl-ACP biosynthesis, BioC-BioH pathway, malonyl-ACP => pimeloyl-ACP (M00572)
* Galacturonate degradation, bacteria, galacturonate => pyruvate + glyceraldehyde-3P (M00631)
* F-type ATPase, prokaryotes and chloroplasts (M00157)
* Phosphate acetyltransferase-acetate kinase pathway, acetyl-CoA => acetate (M00579)
* Leucine biosynthesis, 2-oxoisovalerate => 2-oxoisocaproate (M00432)
* Fatty acid biosynthesis, initiation (M00082)
* Fatty acid biosynthesis, elongation (M00083)
* CAM (Crassulacean acid metabolism), dark (M00168)
* Pyruvate oxidation, pyruvate => acetyl-CoA (M00307)
* beta-Oxidation (M00087)
* Phosphatidylethanolamine (PE) biosynthesis, PA => PS => PE (M00093)
* Arginine biosynthesis, ornithine => arginine (M00844)
* Siroheme biosynthesis, glutamyl-tRNA => siroheme (M00846)
* Glycogen degradation, glycogen => glucose-6P (M00855)
* Glycogen biosynthesis, glucose-1P => glycogen/starch (M00854)
* Arginine succinyltransferase pathway, arginine => glutamate (M00879)
* Lipoic acid biosynthesis, plants and bacteria, octanoyl-ACP => dihydrolipoyl-E2/H (M00881)
* Molybdenum cofactor biosynthesis, GTP => molybdenum cofactor (M00880)
* Pyrimidine deoxyribonucleotide biosynthesis, UDP => dTTP (M00938)
* Pyrimidine degradation, uracil => 3-hydroxypropanoate (M00939)
* Proline degradation, proline => glutamate (M00970)
* Guanine ribonucleotide degradation, GMP => Urate (M00959)
* UDP-GlcNAc biosynthesis, prokaryotes, Fru-6P => UDP-GlcNAc (M00909)
* Adenine ribonucleotide degradation, AMP => Urate (M00958)
* Thiamine salvage pathway, HMP/HET => TMP (M00899)
* Ubiquinone biosynthesis, O2-independent, prokaryotes, chorismate (+ polyprenyl-PP) => ubiquinol (M00989)
* UDP-MurNAc biosynthesis, Fru-6P => UDP-MurNAc (M00995)
* PreQ1 biosynthesis, GTP => 7-Aminomethyl-7-deazaguanine (M00988)
* Sulfoquinovose degradation, sulfoglycolytic Embden-Meyerhof pathway, beta-sulfoquinovose => (S)-DHPS (M01049)
* UDP-ManNAcA biosynthesis, UDP-GlcNAc => UDP-ManNAcA (M01014)
* dTDP-D-Fuc4NAc biosynthesis, Glc-1P => dTDP-D-Fuc4NAc (M01025)
* Methylcitrate cycle (M00982)
